One subsystem of 584657.9 (emmamglass/ProbioticsAndWomensHealth), a genome-scale metabolic model of Intrasporangium chromatireducens Q5-1: 10 reactions and 12 genes.
The model file names no subsystems; reactions are grouped by the subsystem or pathway that their identifiers have in BiGG, VMH, KEGG or MetaCyc, so a group may be only a fragment of its pathway.
The model names genes by KEGG entries, such as pfus:ADJ77_06950. These are probably homologs, not this organism's own genes.

1. Hydroxymethylpyrimidine Kinase (Phosphorylating), EC 2.7.1.49
   Toxopyrimidine + ATP ⇌ ADP + H+ + 4-Amino-5-phosphomethyl-2-methylpyrimidine  (cytosol)
   Genes: pfus:ADJ77_06950

2. Hydroxymethylpyrimidine Phosphokinase, EC 2.7.4.7
   4-Amino-5-phosphomethyl-2-methylpyrimidine + ATP ⇌ 4-Amino-2-methyl-5-diphosphomethylpyrimidine + ADP  (cytosol)
   Genes: pfus:ADJ77_06950

3. 1-Deoxy-D-Xylulose-5-Phosphate Synthase, EC 2.2.1.7
   Pyruvate + H+ + Glyceraldehyde3-phosphate → CO2 + 1-deoxy-D-xylulose5-phosphate  (cytosol)
   Genes: sna:Snas_1995 or ica:Intca_1925

4. Hydroxyethylthiazole Kinase, EC 2.7.1.50
   4-Methyl-5--2-hydroxyethyl-thiazole + ATP ⇌ 4-Methyl-5--2-phosphoethyl-thiazole + ADP + H+  (cytosol)
   Genes: npl:FGF80_16715

5. glycine oxidase, EC 1.4.3.19
   Glycine → Iminoglycine + 2 H+  (cytosol)
   Genes: htr:EPV75_01025

6. ATP:thiamine phosphotransferase, EC 2.7.1.89
   Thiamine phosphate + ADP → Thiamin + ATP  (cytosol)
   Genes: ncu:F0U83_10415 or zdf:AN401_12280

7. Thiamine Pyrophosphokinase, EC 2.7.6.2
   ATP + Thiamin ⇌ AMP + TPP + H+  (cytosol)
   Genes: parr:EOJ32_09360

8. Thiamin Diphosphate Phosphohydrolase, EC 3.6.1.15
   H2O + TPP ⇌ Phosphate + H+ + Thiamine phosphate  (cytosol)
   Genes: psuu:Psuf_007680 or ica:Intca_2533

9. ATP:thiamin-phosphate phosphotransferase, EC 2.7.4.16
   ATP + Thiamine phosphate → ADP + TPP  (cytosol)
   Genes: ica:Intca_2320

10. Rxnqt-4191.D, EC 3.1.3.-, 3.1.3.100, 3.1.3.2
   H2O + Thiamine phosphate → Phosphate + H+ + Thiamin  (cytosol)
   Genes: llm:llmg_1854 or psuu:Psuf_007680 or ica:Intca_2533

Genes: ncu:F0U83_10415, zdf:AN401_12280, pfus:ADJ77_06950, sna:Snas_1995, ica:Intca_1925, npl:FGF80_16715, ica:Intca_2320, llm:llmg_1854, psuu:Psuf_007680, ica:Intca_2533, htr:EPV75_01025, parr:EOJ32_09360

Subsystem: Thiamine metabolism